One subsystem of haeplu (asaldivar93/haematococcus_lacustris), a genome-scale metabolic model of an organism or community that the file does not name: 6 reactions and 2 genes.

1. F0F1-ATP synthase Complex V
   ADP [mitochondrion] + 3 H+ [cytoplasm] + Phosphate [mitochondrion] => ATP [mitochondrion] + 2 H+ [mitochondrion] + H2O [mitochondrion]

2. Inorganic diphosphatase, EC 3.6.1.1
   H2O + Diphosphate => 2 Phosphate  (chloroplast)
   Genes: KAL6752886.1 or KAL6754594.1
   Rhea 24576; MetaNetX MNXR100808

3. inorganic pyrophosphatase, EC 3.6.1.1
   H2O + Diphosphate => 2 Phosphate  (mitochondrion)
   Genes: KAL6752886.1 or KAL6754594.1
   Rhea 24576; MetaNetX MNXR100808

4. NADH:ubiquinone oxidoreductase Complex I
   H+ + NADH + Ubiquinone => NAD+ + Ubiquinol  (mitochondrion)
   Rhea 29107; MetaNetX MNXR101872

5. cytochrome c oxidase Complex IV
   4 Ferrocytochrome c [mitochondrion] + 8 H+ [mitochondrion] + O2 [mitochondrion] => 4 Ferricytochrome c [mitochondrion] + 4 H+ [cytoplasm] + 2 H2O [mitochondrion]
   MetaNetX MNXR96971

6. ubiquinol-cytochrome c oxidoreductase Complex III
   2 Ferricytochrome c [mitochondrion] + 2 H+ [mitochondrion] + Ubiquinol [mitochondrion] => 2 Ferrocytochrome c [mitochondrion] + 4 H+ [cytoplasm] + Ubiquinone [mitochondrion]
   MetaNetX MNXR96976

Genes: KAL6752886.1, KAL6754594.1

Subsystem: G_Oxidative phosphorylation